One subsystem of 657317.3 (emmamglass/Bacterial_Pathogens_GENRE_Database), a genome-scale metabolic model of Agathobacter rectalis M104/1: 10 reactions and 11 genes.
The model file names no subsystems; reactions are grouped by the subsystem or pathway that their identifiers have in BiGG, VMH, KEGG or MetaCyc, so a group may be only a fragment of its pathway.
The model names genes by KEGG entries, such as bso:BSNT_06749. These are probably homologs, not this organism's own genes.

1. 5-amino-6-(5-phosphoribitylamino)uracil phosphatase, EC 3.1.3.-, 3.1.3.104
   5-Amino-6--5-phosphoribitylaminouracil + H2O => 4--1-D-Ribitylamino-5-aminouracil + Phosphate  (cytosol)
   Genes: bso:BSNT_06749 or erm:EYR00_04730 or bht:DIC78_04025 or str:Sterm_0393

2. 5-amino-6-(D-ribitylamino)uracil butanedionetransferase, EC 2.5.1.78
   4--1-D-Ribitylamino-5-aminouracil + 3-4-dihydroxy-2-butanone4-phosphate => 2 H2O + Phosphate + H+ + 6-7-Dimethyl-8--1-D-ribityllumazine  (cytosol)
   Genes: era:ERE_13200

3. 6,7-Dimethyl-8-(1-D-ribityl)lumazine:6,7-dimethyl-8-(1-D-ribityl), EC 2.5.1.9
   2 6-7-Dimethyl-8--1-D-ribityllumazine + H+ => Riboflavin + 4--1-D-Ribitylamino-5-aminouracil  (cytosol)
   Genes: era:ERE_13220

4. ATP:riboflavin 5'-phosphotransferase, EC 2.7.1.26
   ATP + Riboflavin <=> ADP + FMN  (cytosol)
   Genes: sbr:SY1_23010 or era:ERE_29510

5. Fmn Hydrolase, EC 3.1.3.-, 3.1.3.102, 3.1.3.2
   H2O + FMN => Riboflavin + Phosphate + H+  (cytosol)
   Genes: erm:EYR00_04730 or str:Sterm_0393

6. ATP:FMN adenylyltransferase, EC 2.7.7.2
   ATP + FMN => PPi + FAD  (cytosol)
   Genes: sbr:SY1_23010 or era:ERE_29510

7. 3,4-Dihydroxy-2-butanone 4-phosphate synthase, EC 4.1.99.12
   D-Ribulose5-phosphate => 3-4-dihydroxy-2-butanone4-phosphate + Formate + H+  (cytosol)
   Genes: era:ERE_13210

8. GTP 7,8-8,9-dihydrolase (diphosphate-forming), EC 3.5.4.25
   3 H2O + GTP => 2,5-Diamino-6-(5'-phosphoribosylamino)-4-pyrimidineone + PPi + Formate + 3 H+  (cytosol)
   Genes: era:ERE_13210 or vvm:VVMO6_02987

9. 2,5-Diamino-6-hydroxy-4-(5-phosphoribosylamino)-pyrimidine 2-aminohydrolase, EC 3.5.4.26
   H2O + H+ + 2,5-Diamino-6-(5'-phosphoribosylamino)-4-pyrimidineone => 5-Amino-6--5-phosphoribosylaminouracil + NH3  (cytosol)
   Genes: era:ERE_13230

10. 5-Amino-6-(5-Phosphoribitylamino)Uracil:Nadp+ 1'-Oxidoreductase, EC 1.1.1.193
   NADP + 5-Amino-6--5-phosphoribitylaminouracil <=> NADPH + H+ + 5-Amino-6--5-phosphoribosylaminouracil  (cytosol)
   Genes: era:ERE_13230

Subsystem: Riboflavin metabolism